One subsystem of Path2Models BMID000000141136, a genome-scale metabolic model of Methanococcus maripaludis X1: 60 reactions and 80 genes.
The model assigns no subsystems; reactions are grouped by the KEGG pathway of their KEGG reaction, so a group may be only a fragment of its pathway. Arrows are two-way because the pipeline did not curate directions.

reaction | equation | compartment | EC | gene rule | PMID
ATP:pyruvate 2-O-phosphotransferase | pyruvate + ATP ⇌ H(+) + ADP + phosphoenolpyruvate | intracellular | 2.7.1.40 | pyk or GYY_RS01500 or ppsA or MetaCyc_GH1C_1771_MONOMER | -
GTP:pyruvate 2-O-phosphotransferase | H(+) + pyruvate + GTP ⇌ H(+) + GDP(2-) + phosphoenolpyruvate | intracellular | 2.7.1.40 | pyk or GYY_RS01500 | -
IMP:L-aspartate ligase (GDP-forming) | H(+) + IMP(2-) + L-aspartate(1-) + GTP ⇌ 2 H(+) + GDP(2-) + N(6)-(1,2-dicarboxylatoethyl)-AMP(4-) + phosphate | intracellular | 6.3.4.4 | GYY_RS07835 or MetaCyc_GH1C_1592_MONOMER | -
N6-(1,2-dicarboxyethyl)AMP AMP-lyase (fumarate-forming) | AMP + fumarate(2-) ⇌ N(6)-(1,2-dicarboxylatoethyl)-AMP(4-) | intracellular | 4.3.2.2 | purB or MetaCyc_GH1C_1133_MONOMER | -
ATP:GDP phosphotransferase | H(+) + GTP + ADP ⇌ ATP + GDP(2-) | intracellular | 2.7.4.6, 2.7.4.8 | GYY_RS01500 or pyk | -
GTP phosphohydrolase | H(+) + H2O + GTP ⇌ H(+) + GDP(2-) + phosphate | intracellular | 3.6.1.15, 3.6.1.3, 3.6.1.5, 3.6.5.-, 3.6.5.1, 3.6.5.2, 3.6.5.3, 3.6.5.4, 3.6.5.5, 3.6.5.6, 3.6.5.n1 | MetaCyc_GH1C_1529_MONOMER | -
dGTP:pyruvate 2-O-phosphotransferase | pyruvate + dGTP(3-) ⇌ H(+) + dGDP + phosphoenolpyruvate | intracellular | 2.7.1.40 | pyk or GYY_RS01500 | -
ATP:dGDP phosphotransferase | H(+) + ATP + dGDP ⇌ dGTP(3-) + ADP | intracellular | 2.7.4.6 | GYY_RS01500 or pyk or MetaCyc_GH1C_301_MONOMER | -
2'-Deoxyguanosine 5'-triphosphate:oxydized-thioredoxin 2'-oxidoreductase | thioredoxin + GTP ⇌ thioredoxin disulfide + H2O + dGTP(3-) | intracellular | 1.17.4.2 | nrdD | -
Deoxyguanosine 5'-triphosphate:DNA deoxynucleotidyltransferase (DNA-directed) | diphosphate(3-) + DNA ⇌ dGTP(3-) + DNA | intracellular | 2.7.7.7 | GYY_RS00055 or GYY_RS00060 or polC or pol | -
2'-Deoxyguanosine 5'-triphosphate diphosphohydrolase | H2O + dGTP(3-) ⇌ H(+) + diphosphate(3-) + dGMP(2-) | intracellular | 3.5.4.25, 3.6.1.-, 3.6.1.19, 3.6.1.23, 3.6.1.55, 3.6.1.56 | GYY_RS01155 | -
2'-Deoxyguanosine 5'-monophosphate phosphohydrolase | H2O + dGMP(2-) ⇌ 2'-deoxyguanosine + phosphate | intracellular | 3.1.3.2, 3.1.3.31, 3.1.3.5, 3.1.3.6, 3.6.1.11 | surE | -
ATP:deoxyguanosine 5'-phosphotransferase | H(+) + dGMP(2-) + ADP ⇌ ATP + 2'-deoxyguanosine | intracellular | 2.7.1.113, 2.7.1.74 | surE | -
5-phosphoribosylamine:diphosphate phospho-alpha-D-ribosyltransferase (glutamate-amidating) | H2O + L-glutamine zwitterion + 5-phosphoribosyl diphosphate ⇌ diphosphate(3-) + 5-phosphonato-D-ribosylaminium(1-) + L-glutamate | intracellular | 2.4.2.14 | purF or MetaCyc_GH1C_1311_MONOMER | -
Xanthosine-5'-phosphate:L-glutamine amido-ligase (AMP-forming) | H2O + 5'-xanthylate(2-) + ATP + L-glutamine zwitterion ⇌ 2 H(+) + diphosphate(3-) + GMP(3-) + AMP + L-glutamate | intracellular | 6.3.4.1, 6.3.5.2 | guaA or GYY_RS07900 or MetaCyc_GH1C_1820_MONOMER or MetaCyc_GH1C_1034_MONOMER or MetaCyc_GH1C_1605_MONOMER | -
5'-Phosphoribosylformylglycinamide:L-glutamine amido-ligase (ADP-forming) | H2O + ATP + L-glutamine zwitterion + N(2)-formyl-N(1)-(5-phospho-D-ribosyl)glycinamide(2-) ⇌ H(+) + 2-(Formamido)-N1-(5-prime-phosphoribosyl)acetamidine + ADP + L-glutamate + phosphate | intracellular | 6.3.5.3 | purQ or GYY_RS00985 or MetaCyc_GH1C_193_MONOMER or MetaCyc_GH1C_194_MONOMER | -
2-(Formamido)-N1-(5-phosphoribosyl)acetamidine cyclo-ligase (ADP-forming) | H(+) + ATP + 2-(Formamido)-N1-(5-prime-phosphoribosyl)acetamidine ⇌ H(+) + 5-amino-1-(5-phosphonato-D-ribosyl)imidazol-3-ium + ADP + phosphate | intracellular | 6.3.3.1 | purM or MetaCyc_GH1C_1412_MONOMER | -
1-(5-phospho-D-ribosyl)-5-amino-4-imidazolecarboxylate carboxy-lyase | 2 H(+) + 5-amino-1-(5-phosphonato-D-ribosyl)imidazole-4-carboxylate ⇌ CO(2) + 5-amino-1-(5-phosphonato-D-ribosyl)imidazol-3-ium | intracellular | 4.1.1.21 | MetaCyc_GH1C_300_MONOMER | -
ATP:carbamate phosphotransferase | 2 H(+) + carbamoyl phosphate(2-) + ADP ⇌ CO(2) + NH4(+) + ATP | intracellular | 2.7.2.2 | - | -
Xanthosine-5'-phosphate:ammonia ligase (AMP-forming) | 2 H(+) + diphosphate(3-) + GMP(3-) + AMP ⇌ NH4(+) + 5'-xanthylate(2-) + ATP | intracellular | 6.3.4.1, 6.3.5.2 | guaA or GYY_RS07900 | -
IMP:NAD+ oxidoreductase | H(+) + NADH(2-) + 5'-xanthylate(2-) ⇌ IMP(2-) + H2O + NAD(+) | intracellular | 1.1.1.205 | guaB or GYY_RS01520 or MetaCyc_GH1C_148_MONOMER | -
IMP 1,2-hydrolase (decyclizing) | IMP(2-) + H2O ⇌ 5-formamido-1-(5-phospho-D-ribosyl)imidazole-4-carboxamide(2-) | intracellular | 2.1.2.3, 3.5.4.10 | GYY_RS07220 or MetaCyc_GH1C_1467_MONOMER | -
5-formaminoimidazole-4-carboxamide-1-beta-D-ribofuranosyl 5'-monophosphate synthetase | ATP + 5-amino-1-(5-phospho-D-ribosyl)imidazole-4-carboxamide(2-) + formate ⇌ 5-formamido-1-(5-phospho-D-ribosyl)imidazole-4-carboxamide(2-) + ADP + phosphate | intracellular | 6.3.4.- | GYY_RS07550 or MetaCyc_GH1C_1532_MONOMER | -
10-Formyltetrahydrofolate:5'-phosphoribosyl-5-amino-4-imidazolecarboxamide formyltransferase | 10-formyltetrahydrofolate(2-) + 5-amino-1-(5-phospho-D-ribosyl)imidazole-4-carboxamide(2-) ⇌ 5-formamido-1-(5-phospho-D-ribosyl)imidazole-4-carboxamide(2-) + (6S)-5,6,7,8-tetrahydrofolate | intracellular | 2.1.2.3 | GYY_RS07550 or purT | -
10-Formyltetrahydrofolate:5'-phosphoribosylglycinamide formyltransferase | H(+) + N(2)-formyl-N(1)-(5-phospho-D-ribosyl)glycinamide(2-) + (6S)-5,6,7,8-tetrahydrofolate ⇌ 10-formyltetrahydrofolate(2-) + N(1)-(5-phospho-D-ribosyl)glycinamide(1-) | intracellular | 2.1.2.2 | purT | -
5-Phospho-D-ribosylamine:glycine ligase (ADP-forming) | H(+) + N(1)-(5-phospho-D-ribosyl)glycinamide(1-) + ADP + phosphate ⇌ glycine + ATP + 5-phosphonato-D-ribosylaminium(1-) | intracellular | 6.3.4.13 | purD or MetaCyc_GH1C_418_MONOMER | -
Inosine 5'-monophosphate phosphohydrolase | inosine + phosphate ⇌ IMP(2-) + H2O | intracellular | 3.1.3.1, 3.1.3.31, 3.1.3.5 | surE | -
Inosine 5'-triphosphate pyrophosphohydrolase | H2O + ITP(3-) ⇌ H(+) + diphosphate(3-) + IMP(2-) | intracellular | 3.6.1.-, 3.6.1.19, 3.6.1.8 | GYY_RS01155 | -
ATP diphosphate-lyase (cyclizing; 3',5'-cyclic-AMP-forming) | ATP ⇌ diphosphate(3-) + 3',5'-cyclic AMP(1-) | intracellular | 4.6.1.1 | cyaB or MetaCyc_GH1C_1229_MONOMER | -
ATP:polynucleotide adenylyltransferase | ATP + A 3'-phosphopolynucleotide ⇌ diphosphate(3-) + A 3'-phosphopolynucleotide | intracellular | 2.7.7.19, 2.7.7.48, 2.7.7.6 | GYY_RS00505 or GYY_RS01325 or GYY_RS01385 or GYY_RS02320 or spt4 or GYY_RS07290 or GYY_RS07310 or GYY_RS07320 or GYY_RS07485 or GYY_RS07490 or rpoB or rpoA1 or rpoA2 or GYY_RS07820 | -
GTP:RNA guanylyltransferase (DNA-directed) | A 3'-phosphopolynucleotide + GTP ⇌ diphosphate(3-) + A 3'-phosphopolynucleotide | intracellular | 2.7.7.48, 2.7.7.6 | GYY_RS00505 or GYY_RS01325 or GYY_RS01385 or GYY_RS02320 or spt4 or GYY_RS07290 or GYY_RS07310 or GYY_RS07320 or GYY_RS07485 or GYY_RS07490 or rpoB or rpoA1 or rpoA2 or GYY_RS07820 | -
Deoxyadenosine 5'-triphosphate:DNA deoxynucleotidyltransferase (DNA-directed) | diphosphate(3-) + DNA ⇌ dATP + DNA | intracellular | 2.7.7.7 | GYY_RS00055 or GYY_RS00060 or polC or pol | -
2'-Deoxyadenosine 5'-triphosphate:oxydized-thioredoxin 2'-oxidoreductase | thioredoxin + ATP ⇌ thioredoxin disulfide + H2O + dATP | intracellular | 1.17.4.2 | nrdD | -
ATP:dADP phosphotransferase | ATP + dADP ⇌ dATP + ADP | intracellular | 2.7.4.6 | GYY_RS01500 or pyk or MetaCyc_GH1C_301_MONOMER | -
dATP:pyruvate 2-O-phosphotransferase | pyruvate + dATP ⇌ H(+) + dADP + phosphoenolpyruvate | intracellular | 2.7.1.40 | pyk or GYY_RS01500 | -
ATP:dAMP phosphotransferase | dADP + ADP ⇌ ATP + dAMP | intracellular | 2.7.4.11, 2.7.4.3 | GYY_RS05845 | -
2'-Deoxyadenosine 5'-monophosphate phosphohydrolase | H2O + dAMP ⇌ 2'-deoxyadenosine + phosphate | intracellular | 3.1.3.5 | surE | -
ATP:deoxyadenosine 5'-phosphotransferase | H(+) + dAMP + ADP ⇌ ATP + 2'-deoxyadenosine | intracellular | 2.7.1.74, 2.7.1.76 | surE | -
2'-Deoxyadenosine 5'-diphosphate:oxidized-thioredoxin 2'-oxidoreductase | thioredoxin + ADP ⇌ thioredoxin disulfide + H2O + dADP | intracellular | 1.17.4.1 | - | -
AMP:diphosphate phospho-D-ribosyltransferase | adenine + 5-phosphoribosyl diphosphate ⇌ diphosphate(3-) + AMP | intracellular | 2.4.2.7, 2.4.2.8 | hpt or GYY_RS03005 or MetaCyc_GH1C_159_MONOMER or MetaCyc_GH1C_605_MONOMER | -
GTP diphosphohydrolase (diphosphate-forming) | H2O + GTP ⇌ H(+) + diphosphate(3-) + GMP(3-) | intracellular | 3.5.4.25, 3.6.1.19, 3.6.1.55, 3.6.1.8, 3.6.1.9 | GYY_RS01155 | -
Guanosine 5'-monophosphate phosphohydrolase | guanosine + phosphate ⇌ GMP(3-) + H2O | intracellular | 3.1.3.1, 3.1.3.2, 3.1.3.25, 3.1.3.31, 3.1.3.5, 3.1.3.6, 3.6.1.11 | surE | -
GMP:diphosphate 5-phospho-alpha-D-ribosyltransferase | guanine + 5-phosphoribosyl diphosphate ⇌ diphosphate(3-) + GMP(3-) | intracellular | 2.4.2.22, 2.4.2.7, 2.4.2.8 | hpt or GYY_RS03005 | -
XTP pyrophosphohydrolase | H(+) + diphosphate(3-) + 5'-xanthylate(2-) ⇌ XTP(3-) + H2O | intracellular | 3.6.1.-, 3.6.1.19 | GYY_RS01155 | -
2'-Deoxyinosine-5'-triphosphate pyrophosphohydrolase | dITP + H2O ⇌ H(+) + diphosphate(3-) + dIMP | intracellular | 3.6.1.-, 3.6.1.19 | GYY_RS01155 | -
GTP diphosphate-lyase (cyclizing; 3',5'-cyclic-GMP-forming) | diphosphate(3-) + 3',5'-cyclic GMP(1-) ⇌ GTP | intracellular | 4.6.1.1, 4.6.1.2 | cyaB | -
1-(5'-Phosphoribosyl)-5-amino-4-imidazolecarboxamide:pyrophosphate phosphoribosyltransferase | 5-phosphoribosyl diphosphate + 5-amino-4-imidazolecarboxyamide ⇌ diphosphate(3-) + 5-amino-1-(5-phospho-D-ribosyl)imidazole-4-carboxamide(2-) | intracellular | 2.4.2.7 | hpt or GYY_RS03005 | -
1-(5'-Phosphoribosyl)-5-amino-4-(N-succinocarboxamide)-imidazole AMP-lyase | (2S)-2-[5-amino-1-(5-O-phosphonato-beta-D-ribosyl)imidazole-4-carboxamido]succinate ⇌ 5-amino-1-(5-phospho-D-ribosyl)imidazole-4-carboxamide(2-) + fumarate(2-) | intracellular | 4.3.2.2 | purB or MetaCyc_GH1C_1133_MONOMER | -
Xanthosine 5'-phosphate phosphohydrolase | H2O + 5'-xanthylate(2-) ⇌ xanthosine + phosphate | intracellular | 3.1.3.5 | surE | -
ATP:D-ribose-5-phosphate diphosphotransferase | H(+) + AMP + 5-phosphoribosyl diphosphate ⇌ ATP + D-ribose 5-phosphate | intracellular | 2.7.6.1 | GYY_RS02170 or MetaCyc_GH1C_436_MONOMER | -
1-(5-Phosphoribosyl)-5-amino-4-carboxyimidazole:L-aspartate ligase (ADP-forming) | H(+) + (2S)-2-[5-amino-1-(5-O-phosphonato-beta-D-ribosyl)imidazole-4-carboxamido]succinate + ADP + phosphate ⇌ ATP + L-aspartate(1-) + 5-amino-1-(5-phosphonato-D-ribosyl)imidazole-4-carboxylate | intracellular | 6.3.2.6 | purC or MetaCyc_GH1C_767_MONOMER | -
5-carboxyamino-1-(5-phospho-D-ribosyl)imidazole carboxymutase | 5-amino-1-(5-phosphonato-D-ribosyl)imidazole-4-carboxylate ⇌ 5-carboxylatoamino-1-(5-O-phosphonato-D-ribosyl)imidazole(3-) | intracellular | 5.4.99.18 | purE | -
ATP:ADP phosphatransferase | ATP + ADP ⇌ ATP + ADP | intracellular | 2.4.2.12, 2.7.4.6, 3.6.4.10 | GYY_RS01500 or pyk | -
ATP:AMP phosphotransferase | AMP + ATP ⇌ 2 ADP | intracellular | 2.7.4.3 | GYY_RS05845 or MetaCyc_GH1C_1195_MONOMER | -
ATP:IDP phosphotransferase | H(+) + ATP + IDP ⇌ ITP(3-) + ADP | intracellular | 2.7.4.6 | GYY_RS01500 | -
ATP:dIDP phosphotransferase | dIDP + ATP ⇌ dITP + ADP | intracellular | 2.7.4.6 | GYY_RS01500 | -
ATP phosphohydrolase | H2O + ATP ⇌ H(+) + ADP + phosphate | intracellular | 3.6.3.6 | GYY_RS05880 or GYY_RS05885 or GYY_RS05890 or GYY_RS05895 or GYY_RS05900 or GYY_RS05905 or GYY_RS05910 or GYY_RS05915 or GYY_RS05920 or MetaCyc_GH1C_28_MONOMER or MetaCyc_GH1C_299_MONOMER or MetaCyc_GH1C_1747_MONOMER | -
ATP:adenosine 5'-phosphotransferase | H(+) + AMP + ADP ⇌ adenosine + ATP | intracellular | 2.7.1.20, 2.7.1.74 | surE | -
Adenosine 5'-monophosphate phosphohydrolase | adenosine + phosphate ⇌ AMP + H2O | intracellular | 3.1.3.1, 3.1.3.2, 3.1.3.31, 3.1.3.5, 3.1.3.6, 3.6.1.11, 3.6.1.5, 3.6.1.9 | surE | -
Adenosine:phosphate alpha-D-ribosyltransferase | adenosine + phosphate ⇌ adenine + alpha-D-ribose 1-phosphate(2-) | intracellular | 2.4.2.1, 2.4.2.28 | - | -

Subsystem: Purine metabolism